Pentose and glucuronate interconversions in Clostridium difficile (strain CD196)
Subsystem of Path2Models BMID000000140775, a genome-scale metabolic model of Clostridium difficile (strain CD196). It holds 9 reactions and 23 genes.
The model assigns no subsystems; reactions are grouped by the KEGG pathway of their KEGG reaction, so a group may be only a fragment of its pathway. Arrows are two-way because the pipeline did not curate directions.

reaction | equation | compartment | EC | gene rule | PMID
D-Ribulose-5-phosphate 3-epimerase | D-xylulose 5-phosphate(2-) <-> D-ribulose 5-phosphate(2-) | intracellular | 5.1.3.1 | CD196_2162 or CD196_2414 or MetaCyc_GJED_2248_MONOMER or MetaCyc_GJED_2501_MONOMER or MetaCyc_GJED_2990_MONOMER | -
L-ribulose-5-phosphate 4-epimerase | D-xylulose 5-phosphate(2-) <-> L-ribulose 5-phosphate(2-) | intracellular | 5.1.3.4 | CD196_0046 or CD196_2133 or MetaCyc_GJED_2216_MONOMER | -
ATP:D-xylulose 5-phosphotransferase | H(+) + D-xylulose 5-phosphate(2-) + ADP <-> ATP + D-Xylulose | intracellular | 2.7.1.17 | CD196_2852 | -
D-xylose aldose-ketose-isomerase | D-xylose <-> D-Xylulose | intracellular | 5.3.1.5 | CD196_2851 | -
UTP:alpha-D-glucose-1-phosphate uridylyltransferase | H(+) + diphosphate(3-) + UDP-D-glucose(2-) <-> H(+) + UTP (3-) + alpha-D-glucose 1-phosphate(2-) | intracellular | 2.7.7.9 | CD196_2556 or CD196_3279 or MetaCyc_GJED_2643_MONOMER or MetaCyc_GJED_3373_MONOMER | -
UDP-glucose:NAD+ 6-oxidoreductase | H2O + UDP-D-glucose(2-) + 2 NAD(+) <-> 3 H(+) + 2 NADH(2-) + UDP-alpha-D-glucuronate(3-) | intracellular | 1.1.1.22 | CD196_2612 or MetaCyc_GJED_2702_MONOMER | -
D-altronate hydro-lyase (2-dehydro-3-deoxy-D-gluconate-forming) | H2O + 2-dehydro-3-deoxy-D-gluconate <-> D-altronate | intracellular | 4.2.1.7 | CD196_2720 or CD196_2721 or CD196_2791 or CD196_2792 or MetaCyc_GJED_2810_MONOMER or MetaCyc_GJED_2811_MONOMER | -
2,5-dioxopentanoate:NADP+ 5-oxidoreductase | H2O + NADP(+) + 2,5-dioxopentanoate <-> 2 H(+) + 2-oxoglutarate + NADPH | intracellular | 1.2.1.-, 1.2.1.26, 1.2.1.3 | CD196_2070 | -
D-mannonate hydro-lyase | H2O + 2-dehydro-3-deoxy-D-gluconate <-> D-mannonate | intracellular | 4.2.1.8 | MetaCyc_GJED_2810_MONOMER or MetaCyc_GJED_2811_MONOMER | -